Pathway: O-Antigen nucleotide sugar biosynthesis - Amycolatopsis sp. CA-230715
KEGG pathway amyz00541
Organism: Amycolatopsis sp. CA-230715 (Prokaryotes > Bacteria > Actinomycetota > Amycolatopsis)
Genes are placed on KEGG's reference pathway by orthology. The organism may not use every step.
Only part of this genome's gene assignments is listed here.
Class: Metabolism > Glycan biosynthesis and metabolism

## dTDP-L-Rha biosynthesis, Glc-1P => dTDP-L-Rha (module M00793, partly present)
(1) D-Glucose 1-phosphate => dTDP-glucose. dTTP + D-Glucose 1-phosphate <=> Diphosphate + dTDP-glucose (R02328, EC 2.7.7.24). Catalysed by glucose-1-phosphate thymidylyltransferase: rfbA (HUW46_03193).
(2) dTDP-glucose => dTDP-4-oxo-6-deoxy-D-glucose. dTDP-glucose <=> dTDP-4-oxo-6-deoxy-D-glucose + H2O (R06513, EC 4.2.1.46). Catalysed by dTDP-glucose 4,6-dehydratase: strE_1 (HUW46_02674), strE_2 (HUW46_09294).
(3) dTDP-4-oxo-6-deoxy-D-glucose => dTDP-4-dehydro-beta-L-rhamnose. Reaction R06514.
(4) dTDP-4-dehydro-beta-L-rhamnose => dTDP-L-rhamnose. dTDP-L-rhamnose + NADP+ <=> dTDP-4-dehydro-beta-L-rhamnose + NADPH + H+ (R02777, EC 1.1.1.133). Catalysed by dTDP-4-dehydrorhamnose reductase: rmlD (HUW46_02673).

## Further reactions
  UDP-N-acetyl-alpha-D-glucosamine => UDP-2-acetamido-2,6-dideoxy-beta-L-arabino-hexos-4-ulose. UDP-N-acetyl-alpha-D-glucosamine <=> UDP-2-acetamido-2,6-dideoxy-beta-L-arabino-hexos-4-ulose + H2O (R09697, EC 4.2.1.115). Catalysed by UDP-N-acetylglucosamine 4,6-dehydratase: pseB (HUW46_03598).
  UDP-glucose => UDP-glucuronate. UDP-glucose + H2O + 2 NAD+ <=> UDP-glucuronate + 2 NADH + 2 H+ (R00286, EC 1.1.1.22). Catalysed by UDPglucose 6-dehydrogenase: tuaD (HUW46_03751).
  UDP-N-acetyl-alpha-D-glucosamine => UDP-N-acetyl-2-amino-2-deoxy-D-glucuronate. UDP-N-acetyl-alpha-D-glucosamine + 2 NAD+ + H2O <=> UDP-N-acetyl-2-amino-2-deoxy-D-glucuronate + 2 NADH + 2 H+ (R00421, EC 1.1.1.136). Catalysed by UDP-N-acetyl-D-glucosamine dehydrogenase: wbpA (HUW46_07283).
  UDP-N-acetyl-alpha-D-glucosamine <=> UDP-N-acetyl-D-mannosamine (R00420, EC 5.1.3.14). Catalysed by UDP-N-acetylglucosamine 2-epimerase (non-hydrolysing): mnaA (HUW46_03007).
  D-Mannose 1-phosphate <=> GDP-mannose. GTP + D-Mannose 1-phosphate <=> Diphosphate + GDP-mannose (R00885, EC 2.7.7.13). Catalysed by mannose-1-phosphate guanylyltransferase: cugP (HUW46_02663).
  D-Glucose 1-phosphate <=> UDP-glucose. UTP + D-Glucose 1-phosphate <=> Diphosphate + UDP-glucose (R00289, EC 2.7.7.9). Catalysed by UTP--glucose-1-phosphate uridylyltransferase: gtaB (HUW46_05336).
  N-Acetyl-alpha-D-glucosamine 1-phosphate => UDP-N-acetyl-alpha-D-glucosamine. UTP + N-Acetyl-alpha-D-glucosamine 1-phosphate <=> Diphosphate + UDP-N-acetyl-alpha-D-glucosamine (R00416, EC 2.7.7.23). Catalysed by bifunctional UDP-N-acetylglucosamine pyrophosphorylase / glucosamine-1-phosphate N-acetyltransferase: glmU (HUW46_05410).
